Biosynthesis of secondary metabolites - Anaerotruncus colihominis (part 1 of 2)
KEGG pathway acol01110
Organism: Anaerotruncus colihominis (Prokaryotes > Bacteria > Clostridia > Anaerotruncus)
Projected from a reference pathway through KEGG orthologs, so not all of it need apply to this organism.
Class: Pathway map

Histidine biosynthesis, PRPP => histidine (module M00026, complete in this genome)
Step 1: 5-Phospho-alpha-D-ribose 1-diphosphate <=> 1-(5-Phospho-D-ribosyl)-ATP. 1-(5-Phospho-D-ribosyl)-ATP + Diphosphate <=> ATP + 5-Phospho-alpha-D-ribose 1-diphosphate (R01071, EC 2.4.2.17). Catalysed by ATP phosphoribosyltransferase: hisG (K5I23_15710); ATP phosphoribosyltransferase regulatory subunit: hisZ (K5I23_15715).
Step 2: 1-(5-Phospho-D-ribosyl)-ATP <=> Phosphoribosyl-AMP. 1-(5-Phospho-D-ribosyl)-ATP + H2O <=> Phosphoribosyl-AMP + Diphosphate (R04035, EC 3.6.1.31). Catalysed by phosphoribosyl-ATP pyrophosphohydrolase: hisE (K5I23_15670).
Step 3: Phosphoribosyl-AMP <=> 5-(5-Phospho-D-ribosylaminoformimino)-1-(5-phosphoribosyl)-imidazole-4-carboxamide. Phosphoribosyl-AMP + H2O <=> 5-(5-Phospho-D-ribosylaminoformimino)-1-(5-phosphoribosyl)-imidazole-4-carboxamide (R04037, EC 3.5.4.19). Catalysed by phosphoribosyl-AMP cyclohydrolase: hisI (K5I23_15675).
Step 4: 5-(5-Phospho-D-ribosylaminoformimino)-1-(5-phosphoribosyl)-imidazole-4-carboxamide <=> N-(5'-Phospho-D-1'-ribulosylformimino)-5-amino-1-(5''-phospho-D-ribosyl)-4-imidazolecarboxamide (R04640, EC 5.3.1.16). Catalysed by phosphoribosylformimino-5-aminoimidazole carboxamide ribotide isomerase: hisA (K5I23_15685).
Step 5: N-(5'-Phospho-D-1'-ribulosylformimino)-5-amino-1-(5''-phospho-D-ribosyl)-4-imidazolecarboxamide <=> D-erythro-1-(Imidazol-4-yl)glycerol 3-phosphate. N-(5'-Phospho-D-1'-ribulosylformimino)-5-amino-1-(5''-phospho-D-ribosyl)-4-imidazolecarboxamide + L-Glutamine <=> D-erythro-1-(Imidazol-4-yl)glycerol 3-phosphate + 1-(5'-Phosphoribosyl)-5-amino-4-imidazolecarboxamide + L-Glutamate (R04558, EC 4.3.2.10). Catalysed by imidazole glycerol-phosphate synthase subunit HisF: hisF (K5I23_15680); imidazole glycerol-phosphate synthase subunit HisH: hisH (K5I23_15690).
Step 6: D-erythro-1-(Imidazol-4-yl)glycerol 3-phosphate <=> 3-(Imidazol-4-yl)-2-oxopropyl phosphate. D-erythro-1-(Imidazol-4-yl)glycerol 3-phosphate <=> 3-(Imidazol-4-yl)-2-oxopropyl phosphate + H2O (R03457, EC 4.2.1.19). Catalysed by imidazoleglycerol-phosphate dehydratase: hisB (K5I23_15695).
Step 7: 3-(Imidazol-4-yl)-2-oxopropyl phosphate <=> L-Histidinol phosphate. L-Histidinol phosphate + 2-Oxoglutarate <=> 3-(Imidazol-4-yl)-2-oxopropyl phosphate + L-Glutamate (R03243, EC 2.6.1.9). Catalysed by histidinol-phosphate aminotransferase: K5I23_15700.
Step 8: L-Histidinol phosphate <=> L-Histidinol. L-Histidinol phosphate + H2O <=> L-Histidinol + Orthophosphate (R03013, EC 3.1.3.15). Catalysed by histidinol-phosphatase (PHP family): K5I23_01940.
Step 9: L-Histidinol <=> L-Histidinal. L-Histidinol + NAD+ <=> L-Histidinal + NADH + H+ (R03012, EC 1.1.1.23). Catalysed by histidinol dehydrogenase: hisD (K5I23_15705).
Step 10: L-Histidinal <=> L-Histidine. L-Histidinal + H2O + NAD+ <=> L-Histidine + NADH + H+ (R01163, EC 1.1.1.23). Catalysed by histidinol dehydrogenase: hisD.

Lysine biosynthesis, DAP aminotransferase pathway, aspartate => lysine (module M00527, complete in this genome)
Step 1: L-Aspartate <=> 4-Phospho-L-aspartate. ATP + L-Aspartate <=> ADP + 4-Phospho-L-aspartate (R00480, EC 2.7.2.4). Catalysed by aspartate kinase: K5I23_14805.
Step 2: 4-Phospho-L-aspartate <=> L-Aspartate 4-semialdehyde. L-Aspartate 4-semialdehyde + Orthophosphate + NADP+ <=> 4-Phospho-L-aspartate + NADPH + H+ (R02291, EC 1.2.1.11). Catalysed by aspartate-semialdehyde dehydrogenase: asd (K5I23_15650).
Step 3: L-Aspartate 4-semialdehyde <=> (2S,4S)-4-Hydroxy-2,3,4,5-tetrahydrodipicolinate. L-Aspartate 4-semialdehyde + Pyruvate <=> (2S,4S)-4-Hydroxy-2,3,4,5-tetrahydrodipicolinate + H2O (R10147, EC 4.3.3.7). Catalysed by 4-hydroxy-tetrahydrodipicolinate synthase: dapA (K5I23_04325), dapA (K5I23_15655).
Step 4: (2S,4S)-4-Hydroxy-2,3,4,5-tetrahydrodipicolinate <=> 2,3,4,5-Tetrahydrodipicolinate. 2,3,4,5-Tetrahydrodipicolinate + NAD+ + H2O <=> (2S,4S)-4-Hydroxy-2,3,4,5-tetrahydrodipicolinate + NADH + H+ (R04198, EC 1.17.1.8). Catalysed by 4-hydroxy-tetrahydrodipicolinate reductase: dapB (K5I23_15660). Alternatively: 2,3,4,5-Tetrahydrodipicolinate + NADP+ + H2O <=> (2S,4S)-4-Hydroxy-2,3,4,5-tetrahydrodipicolinate + NADPH + H+ (R04199, EC 1.17.1.8). Catalysed by 4-hydroxy-tetrahydrodipicolinate reductase: dapB.
Step 5: 2,3,4,5-Tetrahydrodipicolinate <=> LL-2,6-Diaminoheptanedioate. LL-2,6-Diaminoheptanedioate + 2-Oxoglutarate <=> 2,3,4,5-Tetrahydrodipicolinate + L-Glutamate + H2O (R07613, EC 2.6.1.83). Catalysed by LL-diaminopimelate aminotransferase: K5I23_04875, K5I23_14980.
Step 6: LL-2,6-Diaminoheptanedioate <=> meso-2,6-Diaminoheptanedioate (R02735, EC 5.1.1.7). Catalysed by diaminopimelate epimerase: dapF (K5I23_14975).
Step 7: meso-2,6-Diaminoheptanedioate <=> L-Lysine. meso-2,6-Diaminoheptanedioate <=> L-Lysine + CO2 (R00451, EC 4.1.1.20). Catalysed by diaminopimelate decarboxylase: lysA (K5I23_01610).

Threonine biosynthesis, aspartate => homoserine => threonine (module M00018, complete in this genome)
Step 1: L-Aspartate <=> 4-Phospho-L-aspartate. Reaction R00480 (K5I23_14805), as in step 1 of module M00527.
Step 2: 4-Phospho-L-aspartate <=> L-Aspartate 4-semialdehyde. Reaction R02291 (asd), as in step 2 of module M00527.
Step 3: L-Aspartate 4-semialdehyde <=> L-Homoserine. L-Homoserine + NAD+ <=> L-Aspartate 4-semialdehyde + NADH + H+ (R01773, EC 1.1.1.3). Catalysed by homoserine dehydrogenase: K5I23_14795. Alternatively: L-Homoserine + NADP+ <=> L-Aspartate 4-semialdehyde + NADPH + H+ (R01775, EC 1.1.1.3). Catalysed by homoserine dehydrogenase: K5I23_14795.
Step 4: L-Homoserine <=> O-Phospho-L-homoserine. ATP + L-Homoserine <=> ADP + O-Phospho-L-homoserine (R01771, EC 2.7.1.39). Catalysed by homoserine kinase: thrB (K5I23_14800).
Step 5: O-Phospho-L-homoserine <=> L-Threonine. O-Phospho-L-homoserine + H2O <=> L-Threonine + Orthophosphate (R01466, EC 4.2.3.1). Catalysed by threonine synthase: thrC (K5I23_06730).

Leucine biosynthesis, 2-oxoisovalerate => 2-oxoisocaproate (module M00432, complete in this genome)
Step 1: 3-Methyl-2-oxobutanoic acid + Acetyl-CoA <=> alpha-Isopropylmalate. alpha-Isopropylmalate + CoA <=> Acetyl-CoA + 3-Methyl-2-oxobutanoic acid + H2O (R01213, EC 2.3.3.13). Catalysed by 2-isopropylmalate synthase: cimA (K5I23_14995), K5I23_15225.
Step 2: alpha-Isopropylmalate <=> (2R,3S)-3-Isopropylmalate. alpha-Isopropylmalate <=> 2-Isopropylmaleate + H2O (R03968, EC 4.2.1.33). Catalysed by 3-isopropylmalate/(R)-2-methylmalate dehydratase large subunit: K5I23_11330, leuC (K5I23_15230); 3-isopropylmalate/(R)-2-methylmalate dehydratase small subunit: K5I23_11335, leuD (K5I23_15235). Then: (2R,3S)-3-Isopropylmalate <=> 2-Isopropylmaleate + H2O (R04001, EC 4.2.1.33). Catalysed by 3-isopropylmalate/(R)-2-methylmalate dehydratase large subunit: K5I23_11330, leuC; 3-isopropylmalate/(R)-2-methylmalate dehydratase small subunit: K5I23_11335, leuD.
Step 3: (2R,3S)-3-Isopropylmalate => 4-Methyl-2-oxopentanoate. (2R,3S)-3-Isopropylmalate + NAD+ <=> (2S)-2-Isopropyl-3-oxosuccinate + NADH + H+ (R04426, EC 1.1.1.85). Catalysed by 3-isopropylmalate dehydrogenase: leuB (K5I23_10430). Then: 4-Methyl-2-oxopentanoate + CO2 <=> (2S)-2-Isopropyl-3-oxosuccinate (R01652). Non-enzymatic.

dTDP-L-Rha biosynthesis, Glc-1P => dTDP-L-Rha (module M00793, complete in this genome)
Step 1: D-Glucose 1-phosphate <=> dTDP-glucose. dTTP + D-Glucose 1-phosphate <=> Diphosphate + dTDP-glucose (R02328, EC 2.7.7.24). Catalysed by glucose-1-phosphate thymidylyltransferase: rfbA (K5I23_07070).
Step 2: dTDP-glucose <=> dTDP-4-oxo-6-deoxy-D-glucose. dTDP-glucose <=> dTDP-4-oxo-6-deoxy-D-glucose + H2O (R06513, EC 4.2.1.46). Catalysed by dTDP-glucose 4,6-dehydratase: rfbB (K5I23_07080).
Step 3: dTDP-4-oxo-6-deoxy-D-glucose <=> dTDP-4-dehydro-beta-L-rhamnose (R06514, EC 5.1.3.13). Catalysed by dTDP-4-dehydrorhamnose 3,5-epimerase: rfbC (K5I23_07075).
Step 4: dTDP-4-dehydro-beta-L-rhamnose <=> dTDP-L-rhamnose. dTDP-L-rhamnose + NADP+ <=> dTDP-4-dehydro-beta-L-rhamnose + NADPH + H+ (R02777, EC 1.1.1.133). Catalysed by dTDP-4-dehydrorhamnose reductase: rfbD (K5I23_07090).

Cysteine biosynthesis, serine => cysteine (module M00021, complete in this genome)
Step 1: L-Serine <=> O-Acetyl-L-serine. L-Serine + Acetyl-CoA <=> O-Acetyl-L-serine + CoA (R00586, EC 2.3.1.30). Catalysed by serine O-acetyltransferase: cysE (K5I23_03815), K5I23_08950.
Step 2: O-Acetyl-L-serine + Hydrogen sulfide <=> L-Cysteine. O-Acetyl-L-serine + Hydrogen sulfide <=> L-Cysteine + Acetate (R00897, EC 2.5.1.47). Catalysed by cysteine synthase: cysK (K5I23_03895), cysK (K5I23_12570).

C5 isoprenoid biosynthesis, non-mevalonate pathway (module M00096, partly present)
Step 1: D-Glyceraldehyde 3-phosphate + Pyruvate <=> 1-Deoxy-D-xylulose 5-phosphate. Pyruvate + D-Glyceraldehyde 3-phosphate <=> 1-Deoxy-D-xylulose 5-phosphate + CO2 (R05636, EC 2.2.1.7). Catalysed by 1-deoxy-D-xylulose-5-phosphate synthase: dxs (K5I23_15190).
Step 2: 1-Deoxy-D-xylulose 5-phosphate <=> 2-C-Methyl-D-erythritol 4-phosphate. 2-C-Methyl-D-erythritol 4-phosphate + NADP+ <=> 1-Deoxy-D-xylulose 5-phosphate + NADPH + H+ (R05688, EC 1.1.1.267). Catalysed by 1-deoxy-D-xylulose-5-phosphate reductoisomerase: K5I23_15735.
Step 3: 2-C-Methyl-D-erythritol 4-phosphate <=> 4-(Cytidine 5'-diphospho)-2-C-methyl-D-erythritol. 2-C-Methyl-D-erythritol 4-phosphate + CTP <=> 4-(Cytidine 5'-diphospho)-2-C-methyl-D-erythritol + Diphosphate (R05633, EC 2.7.7.60). Catalysed by 2-C-methyl-D-erythritol 4-phosphate cytidylyltransferase: ispD (K5I23_16495).
Step 4: 4-(Cytidine 5'-diphospho)-2-C-methyl-D-erythritol <=> 2-Phospho-4-(cytidine 5'-diphospho)-2-C-methyl-D-erythritol. 4-(Cytidine 5'-diphospho)-2-C-methyl-D-erythritol + ATP <=> 2-Phospho-4-(cytidine 5'-diphospho)-2-C-methyl-D-erythritol + ADP (R05634, EC 2.7.1.148). Catalysed by 4-diphosphocytidyl-2-C-methyl-D-erythritol kinase: ispE (K5I23_12640).
Step 5: 2-Phospho-4-(cytidine 5'-diphospho)-2-C-methyl-D-erythritol <=> 2-C-Methyl-D-erythritol 2,4-cyclodiphosphate. 2-Phospho-4-(cytidine 5'-diphospho)-2-C-methyl-D-erythritol <=> 2-C-Methyl-D-erythritol 2,4-cyclodiphosphate + CMP (R05637, EC 4.6.1.12). Catalysed by 2-C-methyl-D-erythritol 2,4-cyclodiphosphate synthase: ispF (K5I23_16490).
Step 6: 2-C-Methyl-D-erythritol 2,4-cyclodiphosphate <=> 1-Hydroxy-2-methyl-2-butenyl 4-diphosphate. 2-C-Methyl-D-erythritol 2,4-cyclodiphosphate + 2 Reduced ferredoxin <=> 1-Hydroxy-2-methyl-2-butenyl 4-diphosphate + H2O + 2 Oxidized ferredoxin (R08689, EC 1.17.7.1). Catalysed by (E)-4-hydroxy-3-methylbut-2-enyl-diphosphate synthase: ispG (K5I23_15725). Alternatively: 1-Hydroxy-2-methyl-2-butenyl 4-diphosphate + H2O + Oxidized flavodoxin <=> 2-C-Methyl-D-erythritol 2,4-cyclodiphosphate + Reduced flavodoxin (R10859, EC 1.17.7.3). Catalysed by (E)-4-hydroxy-3-methylbut-2-enyl-diphosphate synthase: ispG.
Step 7: 1-Hydroxy-2-methyl-2-butenyl 4-diphosphate <=> Isopentenyl diphosphate. Reaction R05884. No gene is listed for this step.
Step 8: Isopentenyl diphosphate <=> Dimethylallyl diphosphate. Reaction R01123. No gene is listed for this step.

Shikimate pathway, phosphoenolpyruvate + erythrose-4P => chorismate (module M00022, partly present)
Step 1: Phosphoenolpyruvate + D-Erythrose 4-phosphate <=> 2-Dehydro-3-deoxy-D-arabino-heptonate 7-phosphate. Phosphoenolpyruvate + D-Erythrose 4-phosphate + H2O <=> 2-Dehydro-3-deoxy-D-arabino-heptonate 7-phosphate + Orthophosphate (R01826, EC 2.5.1.54). Catalysed by 3-deoxy-7-phosphoheptulonate synthase: aroF (K5I23_12660), aroF (K5I23_14425).
Step 2: 2-Dehydro-3-deoxy-D-arabino-heptonate 7-phosphate <=> 3-Dehydroquinate. 2-Dehydro-3-deoxy-D-arabino-heptonate 7-phosphate <=> 3-Dehydroquinate + Orthophosphate (R03083, EC 4.2.3.4). Catalysed by 3-dehydroquinate synthase: aroB (K5I23_14895).
Step 3: 3-Dehydroquinate <=> 3-Dehydroshikimate. 3-Dehydroquinate <=> 3-Dehydroshikimate + H2O (R03084, EC 4.2.1.10). Catalysed by 3-dehydroquinate dehydratase II: aroQ (K5I23_00360).
Step 4: 3-Dehydroshikimate <=> Shikimate. Reaction R02413. No gene is listed for this step.
Step 5: Shikimate <=> Shikimate 3-phosphate. ATP + Shikimate <=> ADP + Shikimate 3-phosphate (R02412, EC 2.7.1.71). Catalysed by shikimate kinase: K5I23_07750.
Step 6: Shikimate 3-phosphate <=> 5-O-(1-Carboxyvinyl)-3-phosphoshikimate. Phosphoenolpyruvate + Shikimate 3-phosphate <=> Orthophosphate + 5-O-(1-Carboxyvinyl)-3-phosphoshikimate (R03460, EC 2.5.1.19). Catalysed by 3-phosphoshikimate 1-carboxyvinyltransferase: aroA (K5I23_14890).
Step 7: 5-O-(1-Carboxyvinyl)-3-phosphoshikimate <=> Chorismate. 5-O-(1-Carboxyvinyl)-3-phosphoshikimate <=> Chorismate + Orthophosphate (R01714, EC 4.2.3.5). Catalysed by chorismate synthase: aroC (K5I23_14885).

Heme biosynthesis, plants and bacteria, glutamate => heme (module M00121, partly present)
Step 1: L-Glutamate <=> L-Glutamyl-tRNA(Glu). tRNA(Glu) + L-Glutamate + ATP <=> L-Glutamyl-tRNA(Glu) + Diphosphate + AMP (R05578, EC 6.1.1.17). Catalysed by glutamyl-tRNA synthetase: gltX (K5I23_07985).
Step 2: L-Glutamyl-tRNA(Glu) <=> (S)-4-Amino-5-oxopentanoate. L-Glutamyl-tRNA(Glu) + NADPH + H+ <=> (S)-4-Amino-5-oxopentanoate + tRNA(Glu) + NADP+ (R04109, EC 1.2.1.70). Catalysed by glutamyl-tRNA reductase: hemA (K5I23_01395).
Step 3: (S)-4-Amino-5-oxopentanoate <=> 5-Aminolevulinate. 5-Aminolevulinate <=> (S)-4-Amino-5-oxopentanoate (R02272, EC 5.4.3.8). Catalysed by glutamate-1-semialdehyde 2,1-aminomutase: hemL (K5I23_01420).
Step 4: 5-Aminolevulinate <=> Porphobilinogen. 2 5-Aminolevulinate <=> Porphobilinogen + 2 H2O (R00036, EC 4.2.1.24). Catalysed by porphobilinogen synthase: hemB (K5I23_01415).
Step 5: Porphobilinogen <=> Hydroxymethylbilane. 4 Porphobilinogen + H2O <=> Hydroxymethylbilane + 4 Ammonia (R00084, EC 2.5.1.61). Catalysed by hydroxymethylbilane synthase: hemC (K5I23_01405).
Step 6: Hydroxymethylbilane <=> Uroporphyrinogen III. Hydroxymethylbilane <=> Uroporphyrinogen III + H2O (R03165, EC 4.2.1.75). Catalysed by uroporphyrinogen III methyltransferase / synthase: cobA (K5I23_01410).
Step 7: Uroporphyrinogen III <=> Coproporphyrinogen III. Reaction R03197. No gene is listed for this step.
Step 8: Coproporphyrinogen III <=> Protoporphyrinogen IX. Reaction R03220 or R06895. No gene is listed for this step.
Step 9: Protoporphyrinogen IX => Protoporphyrin. Reaction R03222 or R09489 or R12605. No gene is listed for this step.
Step 10: Protoporphyrin <=> Heme. Reaction R00310. No gene is listed for this step.

Glyoxylate cycle (module M00012, partly present)
Step 1: Acetyl-CoA + Oxaloacetate <=> Citrate. Citrate + CoA <=> Acetyl-CoA + H2O + Oxaloacetate (R00351, EC 2.3.3.1, 2.3.3.5). Catalysed by citrate synthase: K5I23_04895, K5I23_14670.
Step 2: Citrate <=> cis-Aconitate. Citrate <=> cis-Aconitate + H2O (R01325, EC 4.2.1.3). Catalysed by aconitate hydratase: K5I23_08250.
Step 3: cis-Aconitate <=> Isocitrate. Isocitrate <=> cis-Aconitate + H2O (R01900, EC 4.2.1.3). Catalysed by aconitate hydratase: K5I23_08250.
Step 4: Isocitrate <=> Glyoxylate. Reaction R00479. No gene is listed for this step.
Step 5: Acetyl-CoA + Glyoxylate => (S)-Malate. Reaction R00472 or R00473 then R10612. No gene is listed for this step.
Step 6: (S)-Malate <=> Oxaloacetate. (S)-Malate + NAD+ <=> Oxaloacetate + NADH + H+ (R00342, EC 1.1.1.37). Catalysed by malate dehydrogenase: K5I23_14605.

Ornithine-ammonia cycle (module M00978, partly present)
Step 1: Ammonia <=> L-Glutamine. ATP + L-Glutamate + Ammonia <=> ADP + Orthophosphate + L-Glutamine (R00253, EC 6.3.1.2). Catalysed by glutamine synthetase: K5I23_03040, K5I23_03065, K5I23_08040.
Step 2: L-Glutamine <=> Carbamoyl phosphate. Reaction R00575. No gene is listed for this step.
Step 3: Carbamoyl phosphate <=> L-Citrulline. Carbamoyl phosphate + L-Ornithine <=> Orthophosphate + L-Citrulline (R01398, EC 2.1.3.3). Catalysed by ornithine carbamoyltransferase: argF (K5I23_07685).
Step 4: L-Citrulline <=> N-(L-Arginino)succinate. ATP + L-Citrulline + L-Aspartate <=> AMP + Diphosphate + N-(L-Arginino)succinate (R01954, EC 6.3.4.5). Catalysed by argininosuccinate synthase: K5I23_07655.
Step 5: N-(L-Arginino)succinate <=> L-Arginine. N-(L-Arginino)succinate <=> Fumarate + L-Arginine (R01086, EC 4.3.2.1). Catalysed by argininosuccinate lyase: argH (K5I23_07660).
Step 6: L-Arginine <=> CO2 + Ammonia. Reaction R13308. No gene is listed for this step.

Phenylalanine biosynthesis, chorismate => phenylpyruvate => phenylalanine (module M00024, partly present)
Step 1: Chorismate <=> Prephenate (R01715, EC 5.4.99.5). Catalysed by chorismate mutase: K5I23_14790; chorismate mutase / prephenate dehydratase: pheA (K5I23_14430).
Step 2: Prephenate <=> Phenylpyruvate. Prephenate <=> Phenylpyruvate + H2O + CO2 (R01373, EC 4.2.1.51). Catalysed by chorismate mutase / prephenate dehydratase: pheA.
Step 3: Phenylpyruvate <=> L-Phenylalanine. L-Phenylalanine + 2-Oxoglutarate <=> Phenylpyruvate + L-Glutamate (R00694, EC 2.6.1.9). Catalysed by histidinol-phosphate aminotransferase: K5I23_15700.

C10-C20 isoprenoid biosynthesis, bacteria (module M00364, partly present)
Step 1: Dimethylallyl diphosphate + Isopentenyl diphosphate <=> Geranyl diphosphate. Dimethylallyl diphosphate + Isopentenyl diphosphate <=> Diphosphate + Geranyl diphosphate (R01658, EC 2.5.1.1). Catalysed by geranylgeranyl diphosphate synthase, type II: K5I23_15180.
Step 2: Geranyl diphosphate + Isopentenyl diphosphate <=> trans,trans-Farnesyl diphosphate. Geranyl diphosphate + Isopentenyl diphosphate <=> Diphosphate + trans,trans-Farnesyl diphosphate (R02003, EC 2.5.1.10). Catalysed by geranylgeranyl diphosphate synthase, type II: K5I23_15180.
Step 3: trans,trans-Farnesyl diphosphate + Isopentenyl diphosphate <=> Geranylgeranyl diphosphate. trans,trans-Farnesyl diphosphate + Isopentenyl diphosphate <=> Diphosphate + Geranylgeranyl diphosphate (R02061, EC 2.5.1.29). Catalysed by geranylgeranyl diphosphate synthase, type II: K5I23_15180.

Trehalose biosynthesis, D-glucose-1P => trehalose (module M00565, partly present)
Step 1: D-Glucose 1-phosphate <=> ADP-glucose. ATP + D-Glucose 1-phosphate <=> Diphosphate + ADP-glucose (R00948, EC 2.7.7.27). Catalysed by glucose-1-phosphate adenylyltransferase: K5I23_10380, glgD (K5I23_10385).
Step 2: ADP-glucose <=> Amylose. ADP-glucose + Amylose <=> ADP + Amylose (R02421, EC 2.4.1.21). Catalysed by starch synthase: glgA (K5I23_10390).
Step 3: Amylose <=> Starch (R02110, EC 2.4.1.18). Catalysed by 1,4-alpha-glucan branching enzyme: glgB (K5I23_10375).
Step 4: Starch <=> Maltodextrin. Reaction R11261. No gene is listed for this step.
Step 5: Maltodextrin <=> 1-alpha-D-[(1->4)-alpha-D-Glucosyl](n-1)-alpha-D-glucopyranoside. Reaction R01824. No gene is listed for this step.
Step 6: 1-alpha-D-[(1->4)-alpha-D-Glucosyl](n-1)-alpha-D-glucopyranoside <=> alpha,alpha-Trehalose. Reaction R11256. No gene is listed for this step.

Further reactions
  Acetyl-CoA <=> Acetoacetyl-CoA. 2 Acetyl-CoA <=> CoA + Acetoacetyl-CoA (R00238, EC 2.3.1.9). Catalysed by acetyl-CoA C-acetyltransferase: K5I23_14110.
  Pyruvate <=> (S)-2-Acetolactate. (S)-2-Acetolactate + CO2 <=> 2 Pyruvate (R00226, EC 2.2.1.6). Catalysed by acetolactate synthase I/II/III large subunit: ilvB (K5I23_07700); acetolactate synthase I/III small subunit: ilvN (K5I23_07705).
  3-Methyl-2-oxobutanoic acid <=> L-Valine. L-Valine + 2-Oxoglutarate <=> 3-Methyl-2-oxobutanoic acid + L-Glutamate (R01214, EC 2.6.1.42). Catalysed by branched-chain amino acid aminotransferase: K5I23_11920.
  2-Oxobutanoate <=> (S)-2-Aceto-2-hydroxybutanoate. Pyruvate + 2-Oxobutanoate <=> (S)-2-Aceto-2-hydroxybutanoate + CO2 (R08648, EC 2.2.1.6). Catalysed by acetolactate synthase I/II/III large subunit: ilvB; acetolactate synthase I/III small subunit: ilvN.
  (S)-3-Methyl-2-oxopentanoic acid <=> L-Isoleucine. L-Isoleucine + 2-Oxoglutarate <=> (S)-3-Methyl-2-oxopentanoic acid + L-Glutamate (R02199, EC 2.6.1.42). Catalysed by branched-chain amino acid aminotransferase: K5I23_11920.
  2-Phosphoglycolate <=> Glycolate. 2-Phosphoglycolate + H2O <=> Glycolate + Orthophosphate (R01334, EC 3.1.3.18). Catalysed by phosphoglycolate phosphatase: K5I23_00525, K5I23_08810, K5I23_14780, K5I23_15090.
  Glyoxylate + L-Glutamate <=> 2-Oxoglutarate + Glycine. Glycine + 2-Oxoglutarate <=> Glyoxylate + L-Glutamate (R00372, EC 2.6.1.-). Catalysed by 2-aminoadipate transaminase: K5I23_10460.
  Glycine <=> L-Serine. 5,10-Methylenetetrahydrofolate + Glycine + H2O <=> Tetrahydrofolate + L-Serine (R00945, EC 2.1.2.1). Catalysed by glycine hydroxymethyltransferase: K5I23_11510.
  Hydroxypyruvate <=> D-Glycerate. D-Glycerate + NAD+ <=> Hydroxypyruvate + NADH + H+ (R01388, EC 1.1.1.29). Catalysed by glycerate dehydrogenase: K5I23_13135, K5I23_17200.
  Glycine <=> Ammonia. Glycine + Tetrahydrofolate + NAD+ <=> 5,10-Methylenetetrahydrofolate + Ammonia + CO2 + NADH + H+ (R01221, EC 1.4.1.27). Catalysed by dihydrolipoyl dehydrogenase: lpdA (K5I23_04160).
  Riboflavin <=> FMN. ATP + Riboflavin <=> ADP + FMN (R00549, EC 2.7.1.26). Catalysed by riboflavin kinase / FMN adenylyltransferase: ribF (K5I23_04970).
  FMN <=> FAD. ATP + FMN <=> Diphosphate + FAD (R00161, EC 2.7.7.2). Catalysed by riboflavin kinase / FMN adenylyltransferase: ribF.
  D-Fructose 6-phosphate <=> D-Mannose 6-phosphate. D-Mannose 6-phosphate <=> D-Fructose 6-phosphate (R00772, EC 5.3.1.8). Catalysed by mannose-6-phosphate isomerase: K5I23_08785.
  D-Mannose 6-phosphate <=> D-Mannose 1-phosphate (R01818, EC 5.4.2.8). Catalysed by mannose-1-phosphate guanylyltransferase / phosphomannomutase: K5I23_12000.
  D-Mannose 1-phosphate <=> GDP-mannose. GTP + D-Mannose 1-phosphate <=> Diphosphate + GDP-mannose (R00885, EC 2.7.7.13). Catalysed by mannose-1-phosphate guanylyltransferase / phosphomannomutase: K5I23_12000.
  Uroporphyrinogen III <=> Precorrin 2. 2 S-Adenosyl-L-methionine + Uroporphyrinogen III <=> 2 S-Adenosyl-L-homocysteine + Precorrin 2 (R03194, EC 2.1.1.107). Catalysed by uroporphyrinogen III methyltransferase / synthase: cobA.
  Anthraniloyl-CoA <=> 2-Methylquinolin-4-ol. Anthraniloyl-CoA + 2 Malonyl-CoA <=> 2-Methylquinolin-4-ol + 3 CO2 + 3 CoA (R12049, EC 2.3.1.-). Catalysed by acyl carrier protein: K5I23_07435, K5I23_07790.
  Indoleglycerol phosphate <=> Indole. Indoleglycerol phosphate <=> Indole + D-Glyceraldehyde 3-phosphate (R02340, EC 4.2.1.20). Catalysed by tryptophan synthase beta chain: K5I23_15960.
  L-Methionine <=> S-Adenosyl-L-methionine. Orthophosphate + Diphosphate + S-Adenosyl-L-methionine <=> ATP + L-Methionine + H2O (R00177, EC 2.5.1.6). Catalysed by S-adenosylmethionine synthetase: metK (K5I23_11610).
  Indoleglycerol phosphate <=> L-Tryptophan. L-Serine + Indoleglycerol phosphate <=> L-Tryptophan + D-Glyceraldehyde 3-phosphate + H2O (R02722, EC 4.2.1.20). Catalysed by tryptophan synthase beta chain: K5I23_15960.
  2-Dehydropantoate <=> (R)-Pantoate. (R)-Pantoate + NADP+ <=> 2-Dehydropantoate + NADPH + H+ (R02472, EC 1.1.1.169). Catalysed by 2-dehydropantoate 2-reductase: K5I23_06415.
  L-Arogenate <=> L-Phenylalanine. L-Arogenate <=> L-Phenylalanine + H2O + CO2 (R00691, EC 4.2.1.51). Catalysed by chorismate mutase / prephenate dehydratase: pheA.
  trans,trans-Farnesyl diphosphate <=> di-trans,poly-cis-Undecaprenyl diphosphate. trans,trans-Farnesyl diphosphate + 8 Isopentenyl diphosphate <=> di-trans,poly-cis-Undecaprenyl diphosphate + 8 Diphosphate (R06447, EC 2.5.1.31). Catalysed by undecaprenyl diphosphate synthase: K5I23_15745.
  Acyl-carrier protein + Malonyl-CoA <=> Malonyl-[acyl-carrier protein]. Malonyl-CoA + Acyl-carrier protein <=> CoA + Malonyl-[acyl-carrier protein] (R01626, EC 2.3.1.39). Catalysed by [acyl-carrier-protein] S-malonyltransferase: fabD (K5I23_07760).
  Acetate <=> Acetyl-CoA. ATP + Acetate + CoA <=> AMP + Diphosphate + Acetyl-CoA (R00235, EC 6.2.1.1). Catalysed by acetyl-CoA synthetase: K5I23_05015, K5I23_15100.
  cis-beta-D-Glucosyl-2-hydroxycinnamate <=> cis-2-Hydroxycinnamate. cis-beta-D-Glucosyl-2-hydroxycinnamate + H2O <=> cis-2-Hydroxycinnamate + D-Glucose (R04998, EC 3.2.1.21). Catalysed by beta-glucosidase: K5I23_08880.
  Malonyl-CoA <=> Dodecanoyl-[acyl-carrier protein]. Malonyl-CoA + Acetyl-CoA <=> Dodecanoyl-[acyl-carrier protein] (R11671). Catalysed by 3-oxoacyl-[acyl-carrier protein] reductase: fabG (K5I23_07775), fabG (K5I23_12270); [acyl-carrier-protein] S-malonyltransferase: fabD.
